# Metabolic pathways - Paragemmobacter aquarius (part 4 of 8)
KEGG pathway geh01100
Organism: Paragemmobacter aquarius (Prokaryotes > Bacteria > Alphaproteobacteria > Paragemmobacter)
Genes are placed on KEGG's reference pathway by orthology. The organism may not use every step.

## Heme biosynthesis, plants and bacteria, glutamate => heme (module M00121, partly present)
(3) (S)-4-Amino-5-oxopentanoate <=> 5-Aminolevulinate. 5-Aminolevulinate <=> (S)-4-Amino-5-oxopentanoate (R02272, EC 5.4.3.8). Catalysed by glutamate-1-semialdehyde 2,1-aminomutase: HYN69_10110, HYN69_13820.
(4) 5-Aminolevulinate <=> Porphobilinogen. 2 5-Aminolevulinate <=> Porphobilinogen + 2 H2O (R00036, EC 4.2.1.24). Catalysed by porphobilinogen synthase: HYN69_08110.
(5) Porphobilinogen <=> Hydroxymethylbilane. 4 Porphobilinogen + H2O <=> Hydroxymethylbilane + 4 Ammonia (R00084, EC 2.5.1.61). Catalysed by hydroxymethylbilane synthase: HYN69_14600.
(6) Hydroxymethylbilane <=> Uroporphyrinogen III. Hydroxymethylbilane <=> Uroporphyrinogen III + H2O (R03165, EC 4.2.1.75). Catalysed by uroporphyrinogen-III synthase: HYN69_17410.
(7) Uroporphyrinogen III <=> Coproporphyrinogen III. Reaction R03197. No gene is listed for this step.
(8) Coproporphyrinogen III <=> Protoporphyrinogen IX. Coproporphyrinogen III + Oxygen <=> Protoporphyrinogen IX + 2 CO2 + 2 H2O (R03220, EC 1.3.3.3). Catalysed by coproporphyrinogen III oxidase: HYN69_14560. Alternatively: Coproporphyrinogen III + 2 S-Adenosyl-L-methionine <=> Protoporphyrinogen IX + 2 CO2 + 2 L-Methionine + 2 5'-Deoxyadenosine (R06895, EC 1.3.98.3). Catalysed by oxygen-independent coproporphyrinogen III oxidase: hemN (HYN69_14685).
(9) Protoporphyrinogen IX <=> Protoporphyrin. Protoporphyrinogen IX + 3 Acceptor <=> Protoporphyrin + 3 Reduced acceptor (R12605, EC 1.3.99.-). Catalysed by protoporphyrinogen IX oxidase: hemJ (HYN69_17450).
(10) Protoporphyrin <=> Heme. Protoporphyrin + Fe2+ <=> Heme + 2 H+ (R00310, EC 4.98.1.1). Catalysed by protoporphyrin/coproporphyrin ferrochelatase: HYN69_17615.

## Photorespiration (module M00532, partly present)
(1) D-Ribulose 1,5-bisphosphate <=> 2-Phosphoglycolate + 3-Phospho-D-glycerate. Reaction R03140. No gene is listed for this step.
(2) 2-Phosphoglycolate <=> Glycolate. 2-Phosphoglycolate + H2O <=> Glycolate + Orthophosphate (R01334, EC 3.1.3.18). Catalysed by phosphoglycolate phosphatase: HYN69_04940, HYN69_05760, gph (HYN69_06980).
(3) Glycolate + Oxygen <=> Glyoxylate + Hydrogen peroxide (R00475, EC 1.1.3.15). Catalysed by glycolate dehydrogenase FAD-linked subunit: HYN69_02480; glycolate dehydrogenase FAD-binding subunit: HYN69_02475; glycolate dehydrogenase iron-sulfur subunit: HYN69_02470.
(4) Hydrogen peroxide => Oxygen. 2 Hydrogen peroxide <=> Oxygen + 2 H2O (R00009, EC 1.11.1.6). Catalysed by catalase: HYN69_18750.
(5) From the product of step 3: Glyoxylate + L-Glutamate <=> 2-Oxoglutarate + Glycine. Glycine + 2-Oxoglutarate <=> Glyoxylate + L-Glutamate (R00372, EC 2.6.1.44, 2.6.1.-). Catalysed by alanine-glyoxylate transaminase / serine-glyoxylate transaminase / serine-pyruvate transaminase: HYN69_00885, HYN69_05620, HYN69_16125; 2-aminoadipate transaminase: HYN69_03515.
* Alternative to step 5: Glyoxylate <=> Glycine. L-Alanine + Glyoxylate <=> Pyruvate + Glycine (R00369, EC 2.6.1.44, 2.6.1.-). Catalysed by alanine-glyoxylate transaminase / serine-glyoxylate transaminase / serine-pyruvate transaminase: HYN69_00885, HYN69_05620, HYN69_16125; 2-aminoadipate transaminase: HYN69_03515.
(6) Glycine <=> L-Serine. Reaction R00945 (glyA, HYN69_15090), as in step 1 of module M00140.
(7) L-Serine + Glyoxylate <=> Hydroxypyruvate + Glycine (R00588, EC 2.6.1.45). Catalysed by alanine-glyoxylate transaminase / serine-glyoxylate transaminase / serine-pyruvate transaminase: HYN69_00885, HYN69_05620, HYN69_16125.
(8) Hydroxypyruvate <=> D-Glycerate. D-Glycerate + NAD+ <=> Hydroxypyruvate + NADH + H+ (R01388, EC 1.1.1.26, 1.1.1.81). Catalysed by glyoxylate reductase: HYN69_13795; glyoxylate/hydroxypyruvate reductase: HYN69_13745. Alternatively: D-Glycerate + NADP+ <=> Hydroxypyruvate + NADPH + H+ (R01392, EC 1.1.1.79, 1.1.1.81). Catalysed by glyoxylate/hydroxypyruvate reductase: HYN69_13745.
(9) D-Glycerate <=> 3-Phospho-D-glycerate. Reaction R01514. No gene is listed for this step.
(10) From the product of step 7: Glycine <=> Ammonia. Reaction R01221 (gcvP, lpdA, HYN69_06785, HYN69_06805, HYN69_13675, gcvH), as in step 4 of module M00621.

## Riboflavin biosynthesis, plants and bacteria, GTP => riboflavin/FMN/FAD (module M00125, partly present)
(1) GTP <=> 2,5-Diamino-6-(5-phospho-D-ribosylamino)pyrimidin-4(3H)-one. GTP + 4 H2O <=> Formate + 2,5-Diamino-6-(5-phospho-D-ribosylamino)pyrimidin-4(3H)-one + 2 Orthophosphate (R00425, EC 3.5.4.25). Catalysed by GTP cyclohydrolase II: ribA (HYN69_16590); 3,4-dihydroxy 2-butanone 4-phosphate synthase / GTP cyclohydrolase II: ribB (HYN69_10740).
(2) 2,5-Diamino-6-(5-phospho-D-ribosylamino)pyrimidin-4(3H)-one <=> 5-Amino-6-(5'-phosphoribosylamino)uracil. 2,5-Diamino-6-(5-phospho-D-ribosylamino)pyrimidin-4(3H)-one + H2O <=> 5-Amino-6-(5'-phosphoribosylamino)uracil + Ammonia (R03459, EC 3.5.4.26). Catalysed by diaminohydroxyphosphoribosylaminopyrimidine deaminase / 5-amino-6-(5-phosphoribosylamino)uracil reductase: ribD (HYN69_03700).
(3) 5-Amino-6-(5'-phosphoribosylamino)uracil <=> 5-Amino-6-(5'-phospho-D-ribitylamino)uracil. 5-Amino-6-(5'-phospho-D-ribitylamino)uracil + NADP+ <=> 5-Amino-6-(5'-phosphoribosylamino)uracil + NADPH + H+ (R03458, EC 1.1.1.193). Catalysed by diaminohydroxyphosphoribosylaminopyrimidine deaminase / 5-amino-6-(5-phosphoribosylamino)uracil reductase: ribD.
(4) 5-Amino-6-(5'-phospho-D-ribitylamino)uracil <=> 5-Amino-6-(1-D-ribitylamino)uracil. Reaction R07280. No gene is listed for this step.
(5) New starting compound: D-Ribulose 5-phosphate <=> L-3,4-Dihydroxybutan-2-one 4-phosphate. D-Ribulose 5-phosphate <=> L-3,4-Dihydroxybutan-2-one 4-phosphate + Formate (R07281, EC 4.1.99.12). Catalysed by 3,4-dihydroxy 2-butanone 4-phosphate synthase / GTP cyclohydrolase II: ribB.
(6) 5-Amino-6-(1-D-ribitylamino)uracil + L-3,4-Dihydroxybutan-2-one 4-phosphate <=> 6,7-Dimethyl-8-(D-ribityl)lumazine. 5-Amino-6-(1-D-ribitylamino)uracil + L-3,4-Dihydroxybutan-2-one 4-phosphate <=> 6,7-Dimethyl-8-(D-ribityl)lumazine + 2 H2O + Orthophosphate (R04457, EC 2.5.1.78). Catalysed by 6,7-dimethyl-8-ribityllumazine synthase: HYN69_10735.
(7) 6,7-Dimethyl-8-(D-ribityl)lumazine <=> Riboflavin. 2 6,7-Dimethyl-8-(D-ribityl)lumazine <=> Riboflavin + 5-Amino-6-(1-D-ribitylamino)uracil (R00066, EC 2.5.1.9). Catalysed by riboflavin synthase: HYN69_10750.
(8) Riboflavin <=> FMN. ATP + Riboflavin <=> ADP + FMN (R00549, EC 2.7.1.26). Catalysed by riboflavin kinase / FMN adenylyltransferase: HYN69_15940.
(9) FMN <=> FAD. ATP + FMN <=> Diphosphate + FAD (R00161, EC 2.7.7.2). Catalysed by riboflavin kinase / FMN adenylyltransferase: HYN69_15940.

## Formaldehyde assimilation, serine pathway (module M00346, partly present)
(1) Glycine <=> L-Serine. Reaction R00945 (glyA, HYN69_15090), as in step 1 of module M00140.
(2) L-Serine <=> Hydroxypyruvate. Reaction R00588 (HYN69_00885, HYN69_05620, HYN69_16125), as in step 7 of module M00532.
(3) Hydroxypyruvate <=> D-Glycerate. Reaction R01388 (HYN69_13795, HYN69_13745), as in step 8 of module M00532.
(4) D-Glycerate <=> 2-Phospho-D-glycerate. D-Glycerate + ATP <=> 2-Phospho-D-glycerate + ADP (R08572, EC 2.7.1.165). Catalysed by glycerate 2-kinase: HYN69_07105.
(5) 2-Phospho-D-glycerate <=> Phosphoenolpyruvate. Reaction R00658 (HYN69_10800), as in step 9 of module M00001.
(6) Phosphoenolpyruvate <=> Oxaloacetate. Reaction R00345. No gene is listed for this step.
(7) Oxaloacetate <=> (S)-Malate. Reaction R00342 (mdh), as in step 10 of module M00009.
(8) (S)-Malate <=> L-Malyl-CoA. ATP + (S)-Malate + CoA <=> ADP + Orthophosphate + L-Malyl-CoA (R01256, EC 6.2.1.9). Catalysed by malate-CoA ligase subunit alpha: HYN69_16140; malate-CoA ligase subunit beta: HYN69_16135.
(9) L-Malyl-CoA <=> Glyoxylate. Reaction R00473 (HYN69_16130, HYN69_16155), as in step 10 of module M00373.
(10) Glyoxylate <=> Glycine. Reaction R00588 (HYN69_00885, HYN69_05620, HYN69_16125), as in step 7 of module M00532.

## Deoxyribonucleotide biosynthesis, ADP/GDP/CDP/UDP => dATP/dGTP/dCTP/dUTP (module M00053, partly present)
(1) ADP <=> dADP. dADP + Thioredoxin disulfide + H2O <=> Thioredoxin + ADP (R02017, EC 1.17.4.1). Catalysed by ribonucleoside-diphosphate reductase alpha chain: HYN69_00685, HYN69_10780.
(2) dADP <=> dATP. ATP + dADP <=> ADP + dATP (R01137, EC 2.7.4.6). Catalysed by nucleoside-diphosphate kinase: HYN69_08940.
(3) New starting compound: GDP <=> dGDP. dGDP + Thioredoxin disulfide + H2O <=> GDP + Thioredoxin (R02019, EC 1.17.4.1). Catalysed by ribonucleoside-diphosphate reductase alpha chain: HYN69_00685, HYN69_10780.
(4) dGDP <=> dGTP. ATP + dGDP <=> ADP + dGTP (R01857, EC 2.7.4.6). Catalysed by nucleoside-diphosphate kinase: HYN69_08940.
(5) New starting compound: CDP <=> dCDP. dCDP + Thioredoxin disulfide + H2O <=> Thioredoxin + CDP (R02024, EC 1.17.4.1). Catalysed by ribonucleoside-diphosphate reductase alpha chain: HYN69_00685, HYN69_10780.
(6) dCDP <=> dCTP. ATP + dCDP <=> ADP + dCTP (R02326, EC 2.7.4.6). Catalysed by nucleoside-diphosphate kinase: HYN69_08940.
(7) New starting compound: UDP <=> dUDP. dUDP + Thioredoxin disulfide + H2O <=> Thioredoxin + UDP (R02018, EC 1.17.4.1). Catalysed by ribonucleoside-diphosphate reductase alpha chain: HYN69_00685, HYN69_10780.
(8) dUDP <=> dUTP. ATP + dUDP <=> ADP + dUTP (R02331, EC 2.7.4.6). Catalysed by nucleoside-diphosphate kinase: HYN69_08940.

## Pimeloyl-ACP biosynthesis, BioC-BioH pathway, malonyl-ACP => pimeloyl-ACP (module M00572, partly present)
(1) Malonyl-[acyl-carrier protein] <=> Malonyl-[acp] methyl ester. Reaction R09543. No gene is listed for this step.
(2) Malonyl-[acp] methyl ester <=> 3-Ketoglutaryl-[acp] methyl ester. Malonyl-[acp] methyl ester + Malonyl-[acyl-carrier protein] <=> 3-Ketoglutaryl-[acp] methyl ester + CO2 + Acyl-carrier protein (R10115, EC 2.3.1.179, 2.3.1.41). Catalysed by 3-oxoacyl-[acyl-carrier-protein] synthase I: HYN69_12770; 3-oxoacyl-[acyl-carrier-protein] synthase II: fabF.
(3) 3-Ketoglutaryl-[acp] methyl ester <=> 3-Hydroxyglutaryl-[acp] methyl ester. 3-Ketoglutaryl-[acp] methyl ester + NADPH + H+ <=> 3-Hydroxyglutaryl-[acp] methyl ester + NADP+ (R10116, EC 1.1.1.100). Catalysed by 3-oxoacyl-[acyl-carrier protein] reductase: HYN69_03115, HYN69_05915, HYN69_08360, HYN69_10355, HYN69_10360, HYN69_10985, HYN69_11705, HYN69_19925.
(4) 3-Hydroxyglutaryl-[acp] methyl ester <=> Enoylglutaryl-[acp] methyl ester. 3-Hydroxyglutaryl-[acp] methyl ester <=> Enoylglutaryl-[acp] methyl ester + H2O (R10117, EC 4.2.1.59). Catalysed by 3-hydroxyacyl-[acyl-carrier-protein] dehydratase: fabZ.
(5) Enoylglutaryl-[acp] methyl ester <=> Glutaryl-[acp] methyl ester. Enoylglutaryl-[acp] methyl ester + NADPH + H+ <=> Glutaryl-[acp] methyl ester + NADP+ (R10118, EC 1.3.1.10). Catalysed by enoyl-[acyl-carrier protein] reductase I: HYN69_07390, HYN69_12775.
(6) Glutaryl-[acp] methyl ester <=> 3-Ketopimeloyl-[acp] methyl ester. Glutaryl-[acp] methyl ester + Malonyl-[acyl-carrier protein] <=> 3-Ketopimeloyl-[acp] methyl ester + CO2 + Acyl-carrier protein (R10119, EC 2.3.1.179, 2.3.1.41). Catalysed by 3-oxoacyl-[acyl-carrier-protein] synthase I: HYN69_12770; 3-oxoacyl-[acyl-carrier-protein] synthase II: fabF.
(7) 3-Ketopimeloyl-[acp] methyl ester <=> 3-Hydroxypimeloyl-[acp] methyl ester. 3-Ketopimeloyl-[acp] methyl ester + NADPH + H+ <=> 3-Hydroxypimeloyl-[acp] methyl ester + NADP+ (R10120, EC 1.1.1.100). Catalysed by 3-oxoacyl-[acyl-carrier protein] reductase: HYN69_03115, HYN69_05915, HYN69_08360, HYN69_10355, HYN69_10360, HYN69_10985, HYN69_11705, HYN69_19925.
(8) 3-Hydroxypimeloyl-[acp] methyl ester <=> Enoylpimeloyl-[acp] methyl ester. 3-Hydroxypimeloyl-[acp] methyl ester <=> Enoylpimeloyl-[acp] methyl ester + H2O (R10121, EC 4.2.1.59). Catalysed by 3-hydroxyacyl-[acyl-carrier-protein] dehydratase: fabZ.
(9) Enoylpimeloyl-[acp] methyl ester <=> Pimeloyl-[acyl-carrier protein] methyl ester. Enoylpimeloyl-[acp] methyl ester + NADPH + H+ <=> Pimeloyl-[acyl-carrier protein] methyl ester + NADP+ (R10122, EC 1.3.1.10). Catalysed by enoyl-[acyl-carrier protein] reductase I: HYN69_07390, HYN69_12775.
(10) Pimeloyl-[acyl-carrier protein] methyl ester <=> Pimeloyl-[acyl-carrier protein]. Reaction R09725. No gene is listed for this step.

## Methionine biosynthesis, aspartate => homoserine => methionine (module M00017, partly present)
(1) L-Aspartate <=> 4-Phospho-L-aspartate. Reaction R00480 (HYN69_11510), as in step 1 of module M00016.
(2) 4-Phospho-L-aspartate <=> L-Aspartate 4-semialdehyde. Reaction R02291 (HYN69_00940), as in step 2 of module M00016.
(3) L-Aspartate 4-semialdehyde <=> L-Homoserine. L-Homoserine + NAD+ <=> L-Aspartate 4-semialdehyde + NADH + H+ (R01773, EC 1.1.1.3). Catalysed by homoserine dehydrogenase: HYN69_03605. Alternatively: L-Homoserine + NADP+ <=> L-Aspartate 4-semialdehyde + NADPH + H+ (R01775, EC 1.1.1.3). Catalysed by homoserine dehydrogenase: HYN69_03605.
(4) L-Homoserine <=> O-Succinyl-L-homoserine. Succinyl-CoA + L-Homoserine <=> CoA + O-Succinyl-L-homoserine (R01777, EC 2.3.1.46). Catalysed by homoserine O-acetyltransferase/O-succinyltransferase: HYN69_19040; homoserine O-succinyltransferase/O-acetyltransferase: HYN69_08555.
(5) O-Succinyl-L-homoserine <=> L-Cystathionine. Reaction R03260. No gene is listed for this step.
(6) From the product of step 3: L-Homoserine <=> O-Phospho-L-homoserine. Reaction R01771. No gene is listed for this step.
(7) O-Phospho-L-homoserine <=> L-Cystathionine. Reaction R13363. No gene is listed for this step.
(8) L-Cystathionine <=> L-Homocysteine. L-Cystathionine + H2O <=> L-Homocysteine + Ammonia + Pyruvate (R01286, EC 4.4.1.13). Catalysed by cysteine-S-conjugate beta-lyase: HYN69_14195.
(9) L-Homocysteine <=> L-Methionine. 5-Methyltetrahydrofolate + L-Homocysteine <=> Tetrahydrofolate + L-Methionine (R00946, EC 2.1.1.13). Catalysed by 5-methyltetrahydrofolate--homocysteine methyltransferase: HYN69_04535, HYN69_08750.

## Shikimate pathway, phosphoenolpyruvate + erythrose-4P => chorismate (module M00022, partly present)
(1) Phosphoenolpyruvate + D-Erythrose 4-phosphate <=> 2-Dehydro-3-deoxy-D-arabino-heptonate 7-phosphate. Phosphoenolpyruvate + D-Erythrose 4-phosphate + H2O <=> 2-Dehydro-3-deoxy-D-arabino-heptonate 7-phosphate + Orthophosphate (R01826, EC 2.5.1.54). Catalysed by 3-deoxy-7-phosphoheptulonate synthase: HYN69_09105.
(2) 2-Dehydro-3-deoxy-D-arabino-heptonate 7-phosphate <=> 3-Dehydroquinate. 2-Dehydro-3-deoxy-D-arabino-heptonate 7-phosphate <=> 3-Dehydroquinate + Orthophosphate (R03083, EC 4.2.3.4). Catalysed by 3-dehydroquinate synthase: HYN69_08670.
(3) 3-Dehydroquinate <=> 3-Dehydroshikimate. 3-Dehydroquinate <=> 3-Dehydroshikimate + H2O (R03084, EC 4.2.1.10). Catalysed by 3-dehydroquinate dehydratase II: aroQ (HYN69_11890).
(4) 3-Dehydroshikimate <=> Shikimate. Shikimate + NADP+ <=> 3-Dehydroshikimate + NADPH + H+ (R02413, EC 1.1.1.25). Catalysed by shikimate dehydrogenase: HYN69_17440.
(5) Shikimate <=> Shikimate 3-phosphate. ATP + Shikimate <=> ADP + Shikimate 3-phosphate (R02412, EC 2.7.1.71). Catalysed by shikimate kinase: HYN69_08675.
(6) Shikimate 3-phosphate <=> 5-O-(1-Carboxyvinyl)-3-phosphoshikimate. Phosphoenolpyruvate + Shikimate 3-phosphate <=> Orthophosphate + 5-O-(1-Carboxyvinyl)-3-phosphoshikimate (R03460, EC 2.5.1.19). Catalysed by 3-phosphoshikimate 1-carboxyvinyltransferase: aroA (HYN69_03105).
(7) 5-O-(1-Carboxyvinyl)-3-phosphoshikimate <=> Chorismate. Reaction R01714. No gene is listed for this step.

## De novo pyrimidine biosynthesis, glutamine (+ PRPP) => UMP (module M00051, partly present)
(1) L-Glutamine <=> Carbamoyl phosphate. 2 ATP + L-Glutamine + HCO3- + H2O <=> 2 ADP + Orthophosphate + L-Glutamate + Carbamoyl phosphate (R00575, EC 6.3.5.5). Catalysed by carbamoyl-phosphate synthase large subunit: HYN69_12885; carbamoyl-phosphate synthase small subunit: HYN69_11325.
(2) Carbamoyl phosphate <=> N-Carbamoyl-L-aspartate. Carbamoyl phosphate + L-Aspartate <=> Orthophosphate + N-Carbamoyl-L-aspartate (R01397, EC 2.1.3.2). Catalysed by aspartate carbamoyltransferase catalytic subunit: pyrB (HYN69_02625).
(3) N-Carbamoyl-L-aspartate <=> (S)-Dihydroorotate. (S)-Dihydroorotate + H2O <=> N-Carbamoyl-L-aspartate (R01993, EC 3.5.2.3). Catalysed by dihydroorotase: HYN69_02610, HYN69_09645.
(4) (S)-Dihydroorotate <=> Orotate. (S)-Dihydroorotate + Quinone <=> Orotate + Hydroquinone (R01868, EC 1.3.5.2). Catalysed by dihydroorotate dehydrogenase: HYN69_12795.
(5) Orotate + 5-Phospho-alpha-D-ribose 1-diphosphate <=> Orotidine 5'-phosphate. Orotidine 5'-phosphate + Diphosphate <=> Orotate + 5-Phospho-alpha-D-ribose 1-diphosphate (R01870, EC 2.4.2.10). Catalysed by orotate phosphoribosyltransferase: HYN69_09650.
(6) Orotidine 5'-phosphate <=> UMP. Orotidine 5'-phosphate <=> UMP + CO2 (R00965, EC 4.1.1.23). Catalysed by orotidine-5'-phosphate decarboxylase: HYN69_00290.

## Arginine biosynthesis, glutamate => acetylcitrulline => arginine (module M00845, partly present)
(1) L-Glutamate <=> N-Acetyl-L-glutamate. Reaction R00259. No gene is listed for this step.
(2) N-Acetyl-L-glutamate <=> N-Acetyl-L-glutamate 5-phosphate. ATP + N-Acetyl-L-glutamate <=> ADP + N-Acetyl-L-glutamate 5-phosphate (R02649, EC 2.7.2.8). Catalysed by acetylglutamate kinase: argB (HYN69_02140).
(3) N-Acetyl-L-glutamate 5-phosphate <=> N-Acetyl-L-glutamate 5-semialdehyde. N-Acetyl-L-glutamate 5-semialdehyde + Orthophosphate + NADP+ <=> N-Acetyl-L-glutamate 5-phosphate + NADPH + H+ (R03443, EC 1.2.1.38). Catalysed by N-acetyl-gamma-glutamyl-phosphate reductase: HYN69_07895.
(4) N-Acetyl-L-glutamate 5-semialdehyde <=> N-Acetylornithine. N-Acetylornithine + 2-Oxoglutarate <=> N-Acetyl-L-glutamate 5-semialdehyde + L-Glutamate (R02283, EC 2.6.1.11). Catalysed by acetylornithine/N-succinyldiaminopimelate aminotransferase: HYN69_12700.
(5) N-Acetylornithine + Carbamoyl phosphate <=> N-Acetyl-L-citrulline. Reaction R07245. No gene is listed for this step.
(6) N-Acetyl-L-citrulline <=> L-Citrulline. N-Acetyl-L-citrulline + H2O <=> Acetate + L-Citrulline (R09107, EC 3.5.1.16). Catalysed by acetylornithine deacetylase: argE (HYN69_05705), argE (HYN69_14535).
(7) L-Citrulline + L-Aspartate <=> N-(L-Arginino)succinate. Reaction R01954 (HYN69_17535), as in step 2 of module M00844.
(8) N-(L-Arginino)succinate <=> L-Arginine + Fumarate. Reaction R01086 (argH), as in step 3 of module M00844.

## Pyrimidine deoxyribonucleotide biosynthesis, UDP => dTTP (module M00938, partly present)
(1) UDP <=> dUDP. Reaction R02018 (HYN69_00685, HYN69_10780), as in step 7 of module M00053.
(2) dUDP <=> dUTP. Reaction R02331 (HYN69_08940), as in step 8 of module M00053.
(3) dUTP <=> dUMP. dUTP + H2O <=> dUMP + Diphosphate (R02100, EC 3.6.1.23). Catalysed by dUTP diphosphatase: HYN69_15695.
(4) dUMP <=> dTMP. dUMP + 5,10-Methylenetetrahydrofolate <=> Dihydrofolate + dTMP (R02101, EC 2.1.1.45). Catalysed by thymidylate synthase: HYN69_03710.
(5) dTMP <=> dTDP. ATP + dTMP <=> ADP + dTDP (R02094, EC 2.7.4.9). Catalysed by dTMP kinase: tmk (HYN69_11240).
(6) dTDP <=> dTTP. ATP + dTDP <=> ADP + dTTP (R02093, EC 2.7.4.6). Catalysed by nucleoside-diphosphate kinase: HYN69_08940.

## Adenine ribonucleotide degradation, AMP => Urate (module M00958, partly present)
(1) AMP <=> IMP. Reaction R00181. No gene is listed for this step.
(2) IMP <=> Inosine. IMP + H2O <=> Inosine + Orthophosphate (R01126, EC 3.1.3.5). Catalysed by 5'/3'-nucleotidase: HYN69_05965.
(3) From the substrate of step 1: AMP <=> Adenosine. AMP + H2O <=> Adenosine + Orthophosphate (R00183, EC 3.1.3.5). Catalysed by 5'/3'-nucleotidase: HYN69_05965.
(4) Adenosine <=> Inosine. Adenosine + H2O <=> Inosine + Ammonia (R01560, EC 3.5.4.4). Catalysed by adenosine deaminase: HYN69_13340; purine-nucleoside/S-methyl-5'-thioadenosine phosphorylase / adenosine deaminase: pgeF (HYN69_15825).
(5) Inosine <=> Hypoxanthine. Inosine + Orthophosphate <=> Hypoxanthine + alpha-D-Ribose 1-phosphate (R01863, EC 2.4.2.1). Catalysed by purine-nucleoside phosphorylase: HYN69_14915; purine-nucleoside phosphorylase: deoD (HYN69_13040); purine-nucleoside/S-methyl-5'-thioadenosine phosphorylase / adenosine deaminase: pgeF.
(6) Hypoxanthine <=> Xanthine. Hypoxanthine + NAD+ + H2O <=> Xanthine + NADH + H+ (R01768, EC 1.17.1.4). Catalysed by xanthine dehydrogenase large subunit: xdhB (HYN69_00740).
(7) Xanthine <=> Urate. Xanthine + NAD+ + H2O <=> Urate + NADH + H+ (R02103, EC 1.17.1.4). Catalysed by xanthine dehydrogenase large subunit: xdhB.

## Ubiquinone biosynthesis, prokaryotes, chorismate (+ polyprenyl-PP) => ubiquinol (module M00117, partly present)
(1) Chorismate <=> 4-Hydroxybenzoate. Reaction R01302. No gene is listed for this step.
(2) 4-Hydroxybenzoate + all-trans-Polyprenyl diphosphate <=> 4-Hydroxy-3-polyprenylbenzoate. all-trans-Polyprenyl diphosphate + 4-Hydroxybenzoate <=> 4-Hydroxy-3-polyprenylbenzoate + Diphosphate (R05000, EC 2.5.1.39). Catalysed by 4-hydroxybenzoate polyprenyltransferase: ubiA (HYN69_02420).
(3) 4-Hydroxy-3-polyprenylbenzoate <=> 2-Polyprenylphenol. Reaction R04985. No gene is listed for this step.
(4) 2-Polyprenylphenol <=> 2-Polyprenyl-6-hydroxyphenol. Reaction R08768. No gene is listed for this step.
(5) 2-Polyprenyl-6-hydroxyphenol <=> 2-Polyprenyl-6-methoxyphenol. 2-Polyprenyl-6-hydroxyphenol + S-Adenosyl-L-methionine <=> 2-Polyprenyl-6-methoxyphenol + S-Adenosyl-L-homocysteine (R08769, EC 2.1.1.222). Catalysed by 2-polyprenyl-6-hydroxyphenyl methylase / 3-demethylubiquinone-9 3-methyltransferase: HYN69_16705.
(6) 2-Polyprenyl-6-methoxyphenol <=> 2-Methoxy-6-all-trans-polyprenyl-1,4-benzoquinol. 2-Polyprenyl-6-methoxyphenol + Oxygen <=> 2-Methoxy-6-all-trans-polyprenyl-1,4-benzoquinol + H2O (R12658, EC 1.14.13.-). Catalysed by 2-octaprenyl-6-methoxyphenol hydroxylase: HYN69_00285, HYN69_11350.
(7) 2-Methoxy-6-all-trans-polyprenyl-1,4-benzoquinol <=> 5-Methoxy-2-methyl-3-(all-trans-polyprenyl)benzene-1,4-diol. S-Adenosyl-L-methionine + 2-Methoxy-6-all-trans-polyprenyl-1,4-benzoquinol <=> S-Adenosyl-L-homocysteine + 5-Methoxy-2-methyl-3-(all-trans-polyprenyl)benzene-1,4-diol (R09737, EC 2.1.1.201). Catalysed by demethylmenaquinone methyltransferase / 2-methoxy-6-polyprenyl-1,4-benzoquinol methylase: HYN69_17895.
(8) 5-Methoxy-2-methyl-3-(all-trans-polyprenyl)benzene-1,4-diol <=> 3-Demethylubiquinol. Reaction R12067. No gene is listed for this step.
(9) 3-Demethylubiquinol <=> Ubiquinol. S-Adenosyl-L-methionine + 3-Demethylubiquinol <=> S-Adenosyl-L-homocysteine + Ubiquinol (R12657, EC 2.1.1.64). Catalysed by 2-polyprenyl-6-hydroxyphenyl methylase / 3-demethylubiquinone-9 3-methyltransferase: HYN69_16705.

## Pyridoxal phosphate biosynthesis, erythrose-4P => pyridoxal-P (module M00124, partly present)
(1) D-Erythrose 4-phosphate <=> 4-Phospho-D-erythronate. Reaction R01825. No gene is listed for this step.
(2) 4-Phospho-D-erythronate <=> 2-Oxo-3-hydroxy-4-phosphobutanoate. Reaction R04210. No gene is listed for this step.
(3) 2-Oxo-3-hydroxy-4-phosphobutanoate <=> O-Phospho-4-hydroxy-L-threonine. O-Phospho-4-hydroxy-L-threonine + 2-Oxoglutarate <=> 2-Oxo-3-hydroxy-4-phosphobutanoate + L-Glutamate (R05085, EC 2.6.1.52). Catalysed by phosphoserine aminotransferase: HYN69_01180.
(4) O-Phospho-4-hydroxy-L-threonine <=> 2-Amino-3-oxo-4-phosphonooxybutyrate. O-Phospho-4-hydroxy-L-threonine + NAD+ <=> 2-Amino-3-oxo-4-phosphonooxybutyrate + NADH + H+ (R05681, EC 1.1.1.262). Catalysed by 4-hydroxythreonine-4-phosphate dehydrogenase: HYN69_08990.
(5) 2-Amino-3-oxo-4-phosphonooxybutyrate <=> 3-Amino-2-oxopropyl phosphate. 2-Amino-3-oxo-4-phosphonooxybutyrate <=> 3-Amino-2-oxopropyl phosphate + CO2 (R07406, EC 1.1.1.262). Catalysed by 4-hydroxythreonine-4-phosphate dehydrogenase: HYN69_08990.
(6) 3-Amino-2-oxopropyl phosphate <=> Pyridoxine phosphate. 3-Amino-2-oxopropyl phosphate + 1-Deoxy-D-xylulose 5-phosphate <=> Pyridoxine phosphate + Orthophosphate + 2 H2O (R05838, EC 2.6.99.2). Catalysed by pyridoxine 5-phosphate synthase: HYN69_14110.
(7) Pyridoxine phosphate <=> Pyridoxal phosphate. Pyridoxine phosphate + Oxygen <=> Hydrogen peroxide + Pyridoxal phosphate (R00278, EC 1.4.3.5). Catalysed by pyridoxamine 5'-phosphate oxidase: pdxH (HYN69_07395), HYN69_07555.

## Betaine degradation, bacteria, betaine => pyruvate (module M00975, partly present)
(1) Betaine <=> N,N-Dimethylglycine. Reaction R13016. No gene is listed for this step.
(2) N,N-Dimethylglycine <=> Sarcosine. N,N-Dimethylglycine + Tetrahydrofolate + Electron-transferring flavoprotein <=> Sarcosine + 5,10-Methylenetetrahydrofolate + Reduced electron-transferring flavoprotein (R01565, EC 1.5.8.4). Catalysed by dimethylglycine dehydrogenase: HYN69_00790, HYN69_09150.
(3) Sarcosine <=> Glycine. Sarcosine + H2O + Oxygen <=> Glycine + Formaldehyde + Hydrogen peroxide (R00610, EC 1.5.3.1). Catalysed by sarcosine oxidase, subunit beta: HYN69_06720; sarcosine oxidase, subunit delta: HYN69_06725; sarcosine oxidase, subunit gamma: HYN69_06735. Alternatively: Sarcosine + Tetrahydrofolate + Oxygen <=> Glycine + 5,10-Methylenetetrahydrofolate + Hydrogen peroxide (R12967, EC 1.5.3.24). Catalysed by sarcosine oxidase, subunit beta: HYN69_06720; sarcosine oxidase, subunit delta: HYN69_06725; sarcosine oxidase, subunit gamma: HYN69_06735.
(4) Glycine <=> L-Serine. Reaction R00945 (glyA, HYN69_15090), as in step 1 of module M00140.
(5) L-Serine <=> Pyruvate. L-Serine <=> Pyruvate + Ammonia (R00220, EC 4.3.1.17, 4.3.1.19). Catalysed by L-serine dehydratase: HYN69_03895; threonine dehydratase: HYN69_00880, HYN69_12570, HYN69_17545.

## Histidine degradation, histidine => N-formiminoglutamate => glutamate (module M00045, partly present)
(1) L-Histidine <=> Urocanate. L-Histidine <=> Urocanate + Ammonia (R01168, EC 4.3.1.3). Catalysed by histidine ammonia-lyase: hutH (HYN69_09765).
(2) Urocanate <=> 4-Imidazolone-5-propanoate. 4-Imidazolone-5-propanoate <=> Urocanate + H2O (R02914, EC 4.2.1.49). Catalysed by urocanate hydratase: HYN69_09770.
(3) 4-Imidazolone-5-propanoate <=> N-Formimino-L-glutamate. 4-Imidazolone-5-propanoate + H2O <=> N-Formimino-L-glutamate (R02288, EC 3.5.2.7). Catalysed by imidazolonepropionase: HYN69_09760.
(4) N-Formimino-L-glutamate <=> N-Formyl-L-glutamate. N-Formimino-L-glutamate + H2O <=> N-Formyl-L-glutamate + Ammonia (R02286, EC 3.5.3.13). Catalysed by formimidoylglutamate deiminase: HYN69_09755.
(5) N-Formyl-L-glutamate <=> L-Glutamate. Reaction R00525. No gene is listed for this step.

## Pantothenate biosynthesis, valine/L-aspartate => pantothenate (module M00119, partly present)
(1) L-Valine <=> 3-Methyl-2-oxobutanoic acid. Reaction R01214 (HYN69_14990, HYN69_17035, HYN69_17520), as in step 5 of module M00019.
(2) 3-Methyl-2-oxobutanoic acid <=> 2-Dehydropantoate. 5,10-Methylenetetrahydrofolate + 3-Methyl-2-oxobutanoic acid + H2O <=> Tetrahydrofolate + 2-Dehydropantoate (R01226, EC 2.1.2.11). Catalysed by 3-methyl-2-oxobutanoate hydroxymethyltransferase: HYN69_12920, panB (HYN69_16235).
(3) 2-Dehydropantoate <=> (R)-Pantoate. (R)-Pantoate + NADP+ <=> 2-Dehydropantoate + NADPH + H+ (R02472, EC 1.1.1.169). Catalysed by 2-dehydropantoate 2-reductase: HYN69_01445, HYN69_13305.
(4) New starting compound: L-Aspartate <=> beta-Alanine. Reaction R00489. No gene is listed for this step.
(5) (R)-Pantoate + beta-Alanine <=> Pantothenate. ATP + (R)-Pantoate + beta-Alanine <=> AMP + Diphosphate + Pantothenate (R02473, EC 6.3.2.1). Catalysed by pantoate--beta-alanine ligase: HYN69_16230.

## Galactonate degradation, De Ley-Doudoroff pathway, galactonate => glycerate-3P (module M00552, partly present)
(1) D-Galactonate <=> 2-Dehydro-3-deoxy-D-galactonate. D-Galactonate <=> 2-Dehydro-3-deoxy-D-galactonate + H2O (R03033, EC 4.2.1.6). Catalysed by galactonate dehydratase: HYN69_12590.
(2) 2-Dehydro-3-deoxy-D-galactonate <=> 2-Dehydro-3-deoxy-6-phospho-D-galactonate. ATP + 2-Dehydro-3-deoxy-D-galactonate <=> ADP + 2-Dehydro-3-deoxy-6-phospho-D-galactonate (R03387, EC 2.7.1.58). Catalysed by 2-dehydro-3-deoxygalactonokinase: HYN69_00975.
(3) 2-Dehydro-3-deoxy-6-phospho-D-galactonate <=> D-Glyceraldehyde 3-phosphate. 2-Dehydro-3-deoxy-6-phospho-D-galactonate <=> Pyruvate + D-Glyceraldehyde 3-phosphate (R01064, EC 4.1.2.21). Catalysed by 2-dehydro-3-deoxyphosphogalactonate aldolase: HYN69_00970.
(4) D-Glyceraldehyde 3-phosphate <=> 3-Phospho-D-glyceroyl phosphate. Reaction R01061 (HYN69_00865, gap), as in step 3 of module M00165.
(5) 3-Phospho-D-glyceroyl phosphate <=> 3-Phospho-D-glycerate. Reaction R01512. No gene is listed for this step.

## Guanine ribonucleotide degradation, GMP => Urate (module M00959, partly present)
(1) GMP <=> Guanosine. GMP + H2O <=> Guanosine + Orthophosphate (R01227, EC 3.1.3.5). Catalysed by 5'/3'-nucleotidase: HYN69_05965.
(2) Guanosine <=> Guanine. Guanosine + Orthophosphate <=> Guanine + alpha-D-Ribose 1-phosphate (R02147, EC 2.4.2.1). Catalysed by purine-nucleoside phosphorylase: HYN69_14915; purine-nucleoside phosphorylase: deoD; purine-nucleoside/S-methyl-5'-thioadenosine phosphorylase / adenosine deaminase: pgeF.
(3) Guanine <=> Xanthine. Guanine + H2O <=> Xanthine + Ammonia (R01676, EC 3.5.4.3). Catalysed by guanine deaminase: guaD (HYN69_12040).
(4) Xanthine <=> Urate. Reaction R02103 (xdhB), as in step 7 of module M00958.

## Phenylalanine biosynthesis, chorismate => phenylpyruvate => phenylalanine (module M00024, partly present)
(1) Chorismate <=> Prephenate (R01715, EC 5.4.99.5). Catalysed by chorismate mutase: HYN69_02330.
(2) Prephenate <=> Phenylpyruvate. Prephenate <=> Phenylpyruvate + H2O + CO2 (R01373, EC 4.2.1.51). Catalysed by prephenate dehydratase: HYN69_14720.
(3) Phenylpyruvate <=> L-Phenylalanine. L-Phenylalanine + 2-Oxoglutarate <=> Phenylpyruvate + L-Glutamate (R00694, EC 2.6.1.1, 2.6.1.9). Catalysed by aspartate aminotransferase: HYN69_11780; aspartate aminotransferase: HYN69_01645; histidinol-phosphate aminotransferase: HYN69_07265, HYN69_16045.

## GABA (gamma-Aminobutyrate) shunt (module M00027, partly present)
(1) L-Glutamate <=> 4-Aminobutanoate. Reaction R00261. No gene is listed for this step.
(2) 4-Aminobutanoate <=> Succinate semialdehyde. 4-Aminobutanoate + 2-Oxoglutarate <=> Succinate semialdehyde + L-Glutamate (R01648, EC 2.6.1.19). Catalysed by 4-aminobutyrate aminotransferase: HYN69_11855.
(3) Succinate semialdehyde <=> Succinate. Succinate semialdehyde + NAD+ + H2O <=> Succinate + NADH + H+ (R00713, EC 1.2.1.16). Catalysed by succinate-semialdehyde dehydrogenase / glutarate-semialdehyde dehydrogenase: HYN69_02440. Alternatively: Succinate semialdehyde + NADP+ + H2O <=> Succinate + NADPH + H+ (R00714, EC 1.2.1.16, 1.2.1.79). Catalysed by succinate-semialdehyde dehydrogenase / glutarate-semialdehyde dehydrogenase: HYN69_02440.

## CMP-KDO biosynthesis, ribulose-5P => CMP-KDO (module M00063, partly present)
(1) D-Ribulose 5-phosphate <=> D-Arabinose 5-phosphate. D-Arabinose 5-phosphate <=> D-Ribulose 5-phosphate (R01530, EC 5.3.1.13). Catalysed by arabinose-5-phosphate isomerase: HYN69_16920.
(2) D-Arabinose 5-phosphate <=> 3-Deoxy-D-manno-octulosonate 8-phosphate. 3-Deoxy-D-manno-octulosonate 8-phosphate + Orthophosphate <=> Phosphoenolpyruvate + D-Arabinose 5-phosphate + H2O (R03254, EC 2.5.1.55). Catalysed by 2-dehydro-3-deoxyphosphooctonate aldolase (KDO 8-P synthase): HYN69_08605.
(3) 3-Deoxy-D-manno-octulosonate 8-phosphate <=> 3-Deoxy-D-manno-octulosonate. Reaction R03350. No gene is listed for this step.
(4) 3-Deoxy-D-manno-octulosonate <=> CMP-3-deoxy-D-manno-octulosonate. CTP + 3-Deoxy-D-manno-octulosonate <=> Diphosphate + CMP-3-deoxy-D-manno-octulosonate (R03351, EC 2.7.7.38). Catalysed by 3-deoxy-manno-octulosonate cytidylyltransferase (CMP-KDO synthetase): HYN69_16850.

## ADP-LDmanHep biosynthesis, sedoheptulose-7P => ADP-LDmanHep (module M00064, partly present)
(1) Sedoheptulose 7-phosphate <=> D-glycero-beta-D-manno-Heptose 7-phosphate. Reaction R05645. No gene is listed for this step.
(2) D-glycero-beta-D-manno-Heptose 7-phosphate <=> D-glycero-beta-D-manno-Heptose 1,7-bisphosphate. ATP + D-glycero-beta-D-manno-Heptose 7-phosphate <=> ADP + D-glycero-beta-D-manno-Heptose 1,7-bisphosphate (R05646, EC 2.7.1.167). Catalysed by D-beta-D-heptose 7-phosphate kinase / D-beta-D-heptose 1-phosphate adenosyltransferase: rfaE2 (HYN69_00660).
